457421.0 (lanl/friendlyNets): Glyoxylate and dicarboxylate metabolism
Organism: Clostridiales bacterium 1_7_47FAA
11 reactions and 14 genes.
The model file names no subsystems; reactions are grouped by the subsystem or pathway that their identifiers have in BiGG, VMH, KEGG or MetaCyc, so a group may be only a fragment of its pathway.

1. (3R)-3-Hydroxybutanoyl-CoA hydro-lyase, EC 4.2.1.55
   (R)-3-Hydroxybutanoyl-CoA <=> Crotonyl-CoA + H2O  (cytosol)
   Genes: EEQ57079.1

2. (R)-Glycerate:NAD+ oxidoreductase, EC 1.1.1.60
   NAD + Glycerate <=> Tartronate semialdehyde + NADH + H+  (cytosol)
   Genes: EEQ57677.1 or EEQ61922.1

3. (R)-Glycerate:NADP+ oxidoreductase, EC 1.1.1.60
   NADP + Glycerate <=> NADPH + H+ + Tartronate semialdehyde  (cytosol)
   Genes: EEQ57677.1 or EEQ61922.1

4. isocitrate glyoxylate-lyase (succinate-forming), EC 4.1.3.1
   Isocitrate <=> Glyoxalate + Succinate  (cytosol)
   Genes: EEQ57566.1

5. Glycolate:NADP+ oxidoreductase, EC 1.1.1.26, 1.1.1.79
   Glycolate + NADP <=> NADPH + Glyoxalate + H+  (cytosol)
   Genes: EEQ57790.1 or EEQ57790.1

6. Glycolate:NAD+ oxidoreductase, EC 1.1.1.26, 1.1.1.29, 1.1.99.14
   NAD + Glycolate <=> NADH + Glyoxalate + H+  (cytosol)
   Genes: EEQ57790.1

7. glyoxylate carboxy-lyase (dimerizing; tartronate-semialdehyde-forming), EC 4.1.1.47
   2 Glyoxalate + H+ => CO2 + Tartronate semialdehyde  (cytosol)
   Genes: EEQ58512.1

8. 4-hydroxy-2-oxoglutarate glyoxylate-lyase (pyruvate-forming), EC 4.1.3.16, 4.1.3.42
   4-Hydroxy-2-oxoglutarate <=> Pyruvate + Glyoxalate  (cytosol)
   Genes: (EEQ61201.1 or EEQ56720.1) and (EEQ61201.1 or EEQ56720.1)

9. (R,R)-tartrate hydro-lyase (oxaloacetate-forming), EC 4.2.1.32
   Tartrate => H2O + Oxaloacetate  (cytosol)
   Genes: EEQ60378.1 or EEQ60377.1

10. Formate:NAD+ oxidoreductase, EC 1.17.1.9, 1.2.1.2
   NAD + Formate => NADH + CO2  (cytosol)
   Genes: EEQ57370.1

11. 2-Phosphoglycolate phosphohydrolase, EC 3.1.3.18
   2-Phosphoglycolate + H2O => Phosphate + Glycolate  (cytosol)
   Genes: EEQ60340.1 or EEQ56788.1 or EEQ61144.1

Genes: EEQ57079.1, EEQ57677.1, EEQ61922.1, EEQ57566.1, EEQ60378.1, EEQ60377.1, EEQ57790.1, EEQ58512.1, EEQ61201.1, EEQ56720.1, EEQ57370.1, EEQ60340.1, EEQ56788.1, EEQ61144.1